L-cysteine biosynthesis I in Treponema bryantii NK4A124
Subsystem of Treponema_bryantii_NK4A124_[TrebryNK4A124_FD]-draft (thh32/MiMiC2), a genome-scale metabolic model of Treponema bryantii NK4A124. It holds 6 reactions and 3 genes.

reaction | equation | compartment | EC | gene rule | PMID
acetyl-CoA:L-serine O-acetyltransferase | Acetyl-CoA + L-Serine → CoA + O-Acetyl-L-serine | cytosol | 2.3.1.30 | scaffold00004_222636_223391 | -
O3-acetyl-L-serine:hydrogen-sulfide 2-amino-2-carboxyethyltransferase | O-Acetyl-L-serine + H2S → Acetate + L-Cysteine | cytosol | 2.5.1.47 | - | -
O3-Acetyl-L-serine acetate-lyase (adding hydrogen sulfide) | O-Acetyl-L-serine + H2S2O3 ⇌ H+ + Acetate + S-sulfocysteine | cytosol | 2.5.1.48 | scaffold00004_261147_259885 or scaffold00008_64523_63450 | -
cysteine synthase (Selenide) | O-Acetyl-L-serine + Selenide ⇌ H+ + Acetate + L-Selenocysteine | cytosol | 2.5.1.47 | - | -
O3-Acetyl-L-serine acetate-lyase (adding hydrogen sulfide) | O-Acetyl-L-serine + Selenide → H+ + Acetate + Selenocysteine | cytosol | 2.5.1.47 | - | -
O3-acetyl-L-serine:thiosulfate 2-amino-2-carboxyethyltransferase (reducing, L-cysteine-forming) | O-Acetyl-L-serine + H2S2O3 + trdrd → H+ + Acetate + L-Cysteine + Sulfite + trdox | cytosol | 2.5.1.49 | scaffold00004_261147_259885 or scaffold00008_64523_63450 | -